Starch and sucrose metabolism in Streptomyces albidoflavus
Subsystem of 1886.0 (lanl/friendlyNets), a genome-scale metabolic model of Streptomyces albidoflavus. It holds 12 reactions and 17 genes.
The model file names no subsystems; reactions are grouped by the subsystem or pathway that their identifiers have in BiGG, VMH, KEGG or MetaCyc, so a group may be only a fragment of its pathway.

reaction | equation | compartment | EC | gene rule | PMID
Trehalose-6-phosphate phosphohydrolase | Trehalose 6-phosphate + H2O -> Phosphate + TRHL | cytosol | 3.1.3.12 | QXQ26411.1 | -
Maltose alpha-D-glucosylmutase | Maltose <-> TRHL | cytosol | 5.4.99.16 | QXQ27311.1 | -
Maltodextrin glucosidase (maltotriose) | H2O + Amylotriose <-> D-Glucose + Maltose | cytosol | 2.4.1.8, 3.2.1.20 | QXQ24360.1 | -
Amylomaltase (maltotetraose) | Maltose + Maltotetraose <-> D-Glucose + Maltopentaose | cytosol | 2.4.1.25, 2.4.1.8, 3.2.1.20 | QXQ24703.1 | -
Maltose:phosphate 1-beta-D-glucosyltransferase | Phosphate + Maltose <-> beta-D-Glucose 1-phosphate + D-Glucose | cytosol | 2.4.1.8 | QXQ27314.1 | -
Amylomaltase (maltopentaose) | Maltose + Maltopentaose <-> Maltohexaose + D-Glucose | cytosol | 2.4.1.25, 2.4.1.8, 3.2.1.20 | QXQ24703.1 | -
Amylomaltase (maltotriose) | Amylotriose + Maltose <-> D-Glucose + Maltotetraose | cytosol | 2.4.1.25, 2.4.1.8, 3.2.1.20 | QXQ24703.1 | -
beta-D-Glucose 1-phosphate 1,6-phosphomutase | beta-D-Glucose 1-phosphate <-> beta-D-Glucose 6-phosphate | cytosol | 5.4.2.6 | QXQ28645.1 | -
maltose glucohydrolase | Maltose + H2O -> 2 D-Glucose | cytosol | 3.2.1.20 | QXQ24360.1 or QXQ24363.1 or QXQ27641.1 or QXQ23630.1 | -
Sucrose 6-phosphate fructohydrolase | H2O + 6-Phosphosucrose <-> D-glucose-6-phosphate + D-Fructose | cytosol | 3.2.1.26 | QXQ28025.1 | -
Maltose-6'-phosphate 6-phosphoglucohydrolase | H2O + maltose-6-phosphate -> D-Glucose + D-glucose-6-phosphate | cytosol | 3.2.1.122 | QXQ24614.1 | -
cellobiose glucohydrolase | CELB + H2O -> 2 D-Glucose | cytosol | 3.2.1.21, 3.2.1.74 | QXQ24814.1 or QXQ26796.1 or QXQ28695.1 or QXQ28419.1 or QXQ24516.1 or QXQ28642.1 | -

Genes: QXQ24360.1, QXQ24363.1, QXQ27641.1, QXQ23630.1, QXQ24703.1, QXQ27311.1, QXQ27314.1, QXQ26411.1, QXQ28645.1, QXQ28025.1, QXQ24614.1, QXQ24814.1, QXQ26796.1, QXQ28695.1, QXQ28419.1, QXQ24516.1, QXQ28642.1